One subsystem of Achromobacter xylosoxidans GCF_001641525.1 (cristalzucsd/Achromobacter_xylosoxidans), a genome-scale metabolic model of Achromobacter xylosoxidans: 142 reactions and 118 genes.
The model file names no subsystems; reactions are grouped by the subsystem or pathway that their identifiers have in BiGG, VMH, KEGG or MetaCyc, so a group may be only a fragment of its pathway.

reaction | equation | compartment | EC | gene rule | PMID
Phosphopentomutase | Alpha-D-Ribose 1-phosphate <-> Alpha-D-Ribose 5-phosphate | cytoplasm | 5.4.2.7, 5.4.2.2 | G_WP_063956226__46__1 or G_WP_063956685__46__1 | -
Ribose 5-phosphate phosphatase | Alpha-D-Ribose 5-phosphate + H2O -> D-Ribose + Phosphate | cytoplasm | - | G_WP_063951867__46__1 | -
Ribokinase | D-Ribose + ATP -> Alpha-D-Ribose 5-phosphate + H+ + ADP | cytoplasm | 2.7.1.15 | G_WP_063953363__46__1 | -
Arabinose-5-phosphate isomerase | D-Ribulose 5-phosphate <-> D-Arabinose 5-phosphate | cytoplasm | 5.3.1.13 | G_WP_062838940__46__1 | -
Aldehyde dehydrogenase (acetaldehyde, NADP) | NADP+ + H2O + Acetaldehyde -> Acetate + 2 H+ + NADPH | cytoplasm | 1.2.1.4, 1.2.1.-, 1.2.1.5 | G_WP_063953627__46__1 | -
L-rhamnose isomerase | L-Rhamnose <-> L-Rhamnulose | cytoplasm | 5.3.1.14 | - | -
Rhamnulokinase | ATP + L-Rhamnulose -> H+ + ADP + L-Rhamnulose 1-phosphate | cytoplasm | 2.7.1.5 | - | -
Rhamnulose-1-phosphate aldolase | L-Rhamnulose 1-phosphate <-> Dihydroxyacetone phosphate + L-Lactaldehyde | cytoplasm | 4.1.2.19 | G_WP_056324545__46__1 | -
Tagatose-bisphosphate aldolase | D-Tagatose 1,6-biphosphate <-> Dihydroxyacetone phosphate + Glyceraldehyde 3-phosphate | cytoplasm | 4.1.2.40 | G_WP_056326713__46__1 | -
Glycerol-3-phosphate dehydrogenase (NADP) | Glycerol 3-phosphate + NADP+ <-> Dihydroxyacetone phosphate + H+ + NADPH | cytoplasm | 1.1.1.94 | G_WP_063952143__46__1 | -
2-dehydro-3-deoxy-6-phosphogalactonate aldolase | 2-Dehydro-3-deoxy-D-galactonate 6-phosphate <-> Glyceraldehyde 3-phosphate + Pyruvate | cytoplasm | 4.1.2.21, 4.1.2.55 | G_WP_063954655__46__1 | -
Glyceraldehyde-3-phosphate phosphatase | Glyceraldehyde 3-phosphate + H2O -> D-Glyceraldehyde + Phosphate | cytoplasm | - | G_WP_063951867__46__1 | -
Alcohol dehydrogenase (glycerol) | D-Glyceraldehyde + H+ + NADH <-> NAD+ + Glycerol | cytoplasm | 1.1.1.72, 1.1.1.21 | G_WP_063953185__46__1 | -
Glycerol kinase | ATP + Glycerol -> H+ + Glycerol 3-phosphate + ADP | cytoplasm | 2.7.1.30 | G_WP_063956901__46__1 | -
Glycerol dehydrogenase | NAD+ + Glycerol -> H+ + Dihydroxyacetone + NADH | cytoplasm | 1.1.1.6 | G_WP_063953166__46__1 | -
Dihydroxyacetone phosphotransferase | Phosphoenolpyruvate + Dihydroxyacetone -> Dihydroxyacetone phosphate + Pyruvate | cytoplasm | 2.7.1.121 | G_WP_063954809__46__1 | -
Methylisocitrate lyase | Methylisocitrate <-> Succinate + Pyruvate | cytoplasm | 4.1.3.30 | G_WP_056322077__46__1 or G_WP_056322077__46__1 | -
2-dehydro-3-deoxy-D-arabinonate Aldolase | 2-dehydro-3-deoxy-D-arabinonate <-> Pyruvate + Glycolaldehyde | cytoplasm | - | G_WP_063952591__46__1 | -
2-keto-3-deoxy-L-rhamnonate aldolase | 2-dehydro-3-deoxy-L-rhamnonate <-> L-Lactaldehyde + Pyruvate | cytoplasm | - | G_WP_063953828__46__1 | -
Lacaldehyde reductase (S-propane-1,2-diol forming) | H+ + L-Lactaldehyde + NADH <-> NAD+ + (S)-Propane-1,2-diol | cytoplasm | 1.1.1.77 | G_WP_063953627__46__1 | -
Lactaldehyde dehydrogenase | NAD+ + L-Lactaldehyde + H2O -> 2 H+ + L-Lactate + NADH | cytoplasm | 1.2.1.22 | G_WP_063954401__46__1 or G_WP_063956006__46__1 or G_WP_063956006__46__1 or G_WP_063956006__46__1 or G_WP_063952792__46__1 or G_WP_063954642__46__1 | -
Lacaldehyde reductase (S-propane-1,2-diol forming) | H+ + L-Lactaldehyde + NADPH -> NADP+ + (S)-Propane-1,2-diol | cytoplasm | - | G_WP_063953185__46__1 or G_WP_063954961__46__1 | -
Propanoyl-CoA: succinate CoA-transferase | Propanoyl-CoA + Succinate -> Propionate (n-C3:0) + Succinyl-CoA | cytoplasm | 2.8.3.1 | G_WP_063956914__46__1 | -
Acetate-CoA ligase (ADP-forming) | ATP + Propionate (n-C3:0) + CoA -> ADP + Phosphate + Propanoyl-CoA | cytoplasm | 6.2.1.13 | G_WP_063955269__46__1 or G_WP_301336501__46__1 | -
Phosphate acetyltransferase | Phosphate + Propanoyl-CoA -> Propanoyl phosphate + CoA | cytoplasm | 2.3.1.8, 2.3.1.222 | G_WP_063956123__46__1 or G_WP_056326661__46__1 | -
Propionate kinase | Propanoyl phosphate + ADP <-> ATP + Propionate (n-C3:0) | cytoplasm | 2.7.2.15 | G_WP_063953230__46__1 | -
2-methylcitrate synthase | Propanoyl-CoA + H2O + Oxaloacetate -> H+ + 2-Methylcitrate + CoA | cytoplasm | 2.3.3.5 | G_WP_063952700__46__1 | -
2-methylcitrate dehydratase | 2-Methylcitrate -> Cis-2-Methylaconitate + H2O | cytoplasm | 4.2.1.79 | G_WP_063952699__46__1 | -
2-methylisocitrate dehydratase | Cis-2-Methylaconitate + H2O <-> Methylisocitrate | cytoplasm | 4.2.1.99 | G_WP_063952699__46__1 or G_WP_063956856__46__1 or G_WP_063956856__46__1 | -
Propanoyl-CoA:NADP+ 2-oxidoreductase | Propanoyl-CoA + NADP+ <-> H+ + NADPH + Propenoyl-CoA | cytoplasm | 1.3.1.-, 1.3.1.84 | G_WP_063953185__46__1 | -
D-mannonate hydrolyase | D-Mannonate -> 2-Dehydro-3-deoxy-D-gluconate + H2O | cytoplasm | 4.2.1.8 | G_WP_063953537__46__1 | -
2-dehydro-3-deoxygluconokinase | 2-Dehydro-3-deoxy-D-gluconate + ATP -> H+ + ADP + 2-Dehydro-3-deoxy-D-gluconate 6-phosphate | cytoplasm | 2.7.1.45, 2.7.1.178 | G_WP_062840323__46__1 | -
Phosphomannomutase | D-Mannose 1-phosphate <-> D-Mannose 6-phosphate | cytoplasm | 5.4.2.8 | G_WP_063956226__46__1 or G_WP_063956685__46__1 | -
Mannose-6-phosphate isomerase | D-Mannose 6-phosphate <-> D-Fructose 6-phosphate | cytoplasm | 5.3.1.8 | G_WP_063956215__46__1 | -
Allulose 6-phosphate epimerase | Allulose 6-phosphate <-> D-Fructose 6-phosphate | cytoplasm | 5.1.3.- | G_WP_056319268__46__1 | -
D-fructose 6-phosphate phosphatase | H2O + D-Fructose 6-phosphate -> D-Fructose + Phosphate | cytoplasm | - | G_WP_063951867__46__1 | -
Xylose isomerase | D-Glucose <-> D-Fructose | cytoplasm | 5.3.1.5 | - | -
Hexokinase (D-fructose:ATP) | D-Fructose + ATP -> H+ + ADP + D-Fructose 6-phosphate | cytoplasm | 2.7.1.1, 2.7.1.4 | - | -
Sorbitol-6-phosphate dehydrogenase | NAD+ + D-Sorbitol 6-phosphate <-> H+ + D-Fructose 6-phosphate + NADH | cytoplasm | 1.1.1.140 | G_WP_063953163__46__1 | -
Mannose 6-phosphate phosphatase | H2O + D-Mannose 6-phosphate -> Phosphate + D-Mannose | cytoplasm | - | G_WP_063951867__46__1 | -
UDPglucose 4-epimerase | UDPglucose <-> UDPgalactose | cytoplasm | 5.1.3.2 | G_WP_063956230__46__1 or G_WP_063956669__46__1 or G_WP_063954641__46__1 | -
2,3-dihydroxyphenylpropionate dehydrogenase | NAD+ + Cis-3-(3-carboxyethyl)-3,5-cyclohexadiene-1,2-diol -> H+ + 3-(2,3-Dihydroxyphenyl)propanoate + NADH | cytoplasm | 1.3.1.87 | G_WP_063954598__46__1 | -
2,3-dihydroxycinnamate dehydrogenase | NAD+ + Cis-3-(3-carboxyethenyl)-3,5-cyclohexadiene-1,2-diol -> H+ + 2,3-dihydroxicinnamic acid + NADH | cytoplasm | 1.3.1.87 | G_WP_063954598__46__1 | -
Adenosine hydrolase | Adenosine + H2O -> D-Ribose + Adenine | cytoplasm | 3.2.2.8, 3.2.2.7, 3.2.2.1 | G_WP_063954597__46__1 | -
Phosphoglucomutase | D-Glucose 1-phosphate <-> D-Glucose 6-phosphate | cytoplasm | 5.4.2.2, 5.4.2.8, 5.4.2.5 | G_WP_063956226__46__1 or G_WP_063956685__46__1 | -
Fructose-1-phosphate kinase | D-Fructose 1-phosphate + ATP -> H+ + ADP + D-Fructose 1,6-bisphosphate | cytoplasm | 2.7.1.56 | - | -
Trehalose-phosphatase | H2O + Alpha,alpha'-Trehalose 6-phosphate -> Phosphate + Trehalose | cytoplasm | 3.1.3.12 | G_WP_063953230__46__1 | -
2,5-diketo-D-gluconate reductase | H+ + 2,5-diketo-D-gluconate + NADPH -> 2-Dehydro-L-gulonate + NADP+ | cytoplasm | - | G_WP_063955807__46__1 | -
2-dehydro-L-gulonate reductase (NADH) | H+ + 2-Dehydro-L-gulonate + NADH -> L-Idonate + NAD+ | cytoplasm | - | G_WP_063952236__46__1 | -
L-idonate 5-dehydrogenase | H+ + 5-Dehydro-D-gluconate + NADH <-> L-Idonate + NAD+ | cytoplasm | 1.1.1.264, 1.1.1.366 | G_WP_063953549__46__1 | -
2-dehydro-L-gulonate reductase (NADPH) | H+ + 2-Dehydro-L-gulonate + NADPH -> L-Idonate + NADP+ | cytoplasm | - | G_WP_063952236__46__1 | -
2-Dehydro-L-gulonate reductase to gluconate (NADH) | H+ + 2-Dehydro-L-gulonate + NADH -> NAD+ + D-Gluconate | cytoplasm | - | G_WP_063952236__46__1 | -
Gluconokinase | ATP + D-Gluconate -> H+ + ADP + 6-Phospho-D-gluconate | cytoplasm | 2.7.1.12 | - | -
Phosphogluconate phosphatase | 6-Phospho-D-gluconate + H2O -> Phosphate + D-Gluconate | cytoplasm | - | G_WP_063952384__46__1 | -
5-keto-D-gluconate 5-reductase | NAD+ + D-Gluconate <-> H+ + 5-Dehydro-D-gluconate + NADH | cytoplasm | - | G_WP_063953761__46__1 or G_WP_062840421__46__1 | -
L-indonate 5-dehydrogenase (NADP) | H+ + 5-Dehydro-D-gluconate + NADPH -> L-Idonate + NADP+ | cytoplasm | 1.1.1.264 | G_WP_063953549__46__1 | -
5-dehydro-D-gluconate reductase | H+ + 5-Dehydro-D-gluconate + NADPH -> D-Gluconate + NADP+ | cytoplasm | 1.1.1.69 | G_WP_063953761__46__1 | -
2-Dehydro-L-gulonate reductase to gluconate (NADPH) | H+ + 2-Dehydro-L-gulonate + NADPH -> D-Gluconate + NADP+ | cytoplasm | - | G_WP_063952236__46__1 | -
L-arabinose isomerase | L-Arabinose <-> L-Ribulose | cytoplasm | 5.3.1.4, 5.3.1.5 | - | -
L-ribulokinase (L-ribulose) | ATP + L-Ribulose -> H+ + ADP + L-Ribulose 5-phosphate | cytoplasm | 2.7.1.16 | - | -
L-ascorbate 6-phosphate lactonase | L-ascorbate-6-phosphate + H2O -> 3-keto-L-gulonate-6-phosphate + H+ | cytoplasm | 3.1.1.- | - | -
3-keto-L-gulonate 6-phosphate decarboxylase | 3-keto-L-gulonate-6-phosphate + H+ -> L-Xylulose 5-phosphate + CO2 | cytoplasm | 4.1.1.85 | - | -
L-xylulose 5-phosphate 3-epimerase | L-Xylulose 5-phosphate -> L-Ribulose 5-phosphate | cytoplasm | 5.-.-.-, 5.1.3.22 | - | -
2-hydroxy-6-ketonona-2,4-dienedioic acid hydrolase | H2O + 2-Hydroxy-6-oxonona-2,4-diene-1,9-dioate -> H+ + Succinate + 2-Oxopent-4-enoate | cytoplasm | 3.7.1.14 | G_WP_063955936__46__1 | -
2-O-alpha-mannosyl-6-phosphate-D-glycerate hydrolase | 2(alpha-D-Mannosyl-6-phosphate)-D-glycerate + H2O -> (R)-Glycerate + D-Mannose 6-phosphate | cytoplasm | 3.2.1.170 | G_WP_062839591__46__1 | -
Tartronate semialdehyde reductase | H+ + 2-Hydroxy-3-oxopropanoate + NADH <-> NAD+ + (R)-Glycerate | cytoplasm | 1.1.1.60 | G_WP_063956071__46__1 | -
N-acetylmannosamine 6-phosphate epimerase | N-Acetyl-D-mannosamine 6-phosphate <-> N-Acetyl-D-glucosamine 6-phosphate | cytoplasm | 5.1.3.9 | G_WP_063956627__46__1 | -
N-acetylglucosamine-6-phosphate deacetylase | N-Acetyl-D-glucosamine 6-phosphate + H2O -> Acetate + D-Glucosamine 6-phosphate | cytoplasm | 3.5.1.25 | - | -
Glucosamine-6-phosphate deaminase | H2O + D-Glucosamine 6-phosphate -> Ammonium + D-Fructose 6-phosphate | cytoplasm | 3.5.99.6 | - | -
N-Acetylneuraminate lyase | N-Acetylneuraminate -> N-Acetyl-D-mannosamine + Pyruvate | cytoplasm | 4.1.3.3 | G_WP_063952591__46__1 | -
Malate decarboxylating oxidoreductase (decarboxylating) | NAD+ + D-Malate -> Pyruvate + NADH + CO2 | cytoplasm | 1.1.1.83 | G_WP_063956961__46__1 | -
Ribose 1-phosphokinase | Alpha-D-Ribose 1-phosphate + ATP -> H+ + D-Ribose 1,5-bisphosphate + ADP | cytoplasm | - | - | -
3-keto-L-gulonate kinase | ATP + 3-Dehydro-L-gulonate -> 3-keto-L-gulonate-6-phosphate + H+ + ADP | cytoplasm | 2.7.1.53 | G_WP_063956901__46__1 | -
Allose kinase | D-Allose + ATP -> H+ + ADP + D-Allose 6-phosphate | cytoplasm | 2.7.1.55 | G_WP_063955150__46__1 | -
Allose 6-phosphate isomerase | D-Allose 6-phosphate <-> Allulose 6-phosphate | cytoplasm | 5.3.1.6 | G_WP_063952924__46__1 | -
Glycerol 2-phosphate phosphatase (periplasmic) | H2O + Glycerol 2-phosphate -> Glycerol + Phosphate | periplasm | 3.1.3.19 | G_WP_172802132__46__1 | -
Aldehyde dehydrogenase (propanal, NADP) | NADP+ + H2O + Propanal -> 2 H+ + Propionate (n-C3:0) + NADPH | cytoplasm | - | G_WP_063956006__46__1 or G_WP_063956006__46__1 or G_WP_063956006__46__1 or G_WP_063952792__46__1 or G_WP_167427964__46__1 or G_WP_063954642__46__1 | -
2-Oxobutanoate formate lyase | 2-Oxobutanoate + CoA -> Propanoyl-CoA + Formate | cytoplasm | 2.3.1.54 | - | -
Formyl-CoA Transferase | Oxalate + Formyl-CoA(4-) <-> Oxalyl-CoA + Formate | cytoplasm | 2.8.3.16 | G_WP_063956631__46__1 | -
Oxalyl-CoA decarboxylase | H+ + Oxalyl-CoA -> Formyl-CoA(4-) + CO2 | cytoplasm | 4.1.1.8 | G_WP_063954574__46__1 | -
6-phospho-beta-glucosidase | 6-Phospho-beta-D-glucosyl-(1,4)-D-glucose + H2O -> D-Glucose + D-Glucose 6-phosphate | cytoplasm | - | - | -
L-galactonate oxidoreductase | NAD+ + L-Galactonate -> H+ + D-Tagaturonate + NADH | cytoplasm | 1.1.1. | G_WP_063953185__46__1 or G_WP_063953549__46__1 or G_WP_063954961__46__1 | -
L-xylulokinase | ATP + L-Xylulose -> H+ + L-Xylulose 5-phosphate + ADP | cytoplasm | 2.7.1.53 | G_WP_063956901__46__1 | -
3,5-cyclic-nucleotide phosphodiesterase | Cyclic diguanosine monophosphate + H2O -> H+ + 5-Phosphoguanylyl(3->5)guanosine | cytoplasm | - | G_WP_063956441__46__1 or G_WP_223574149__46__1 | -
1-O-Methyl-Beta-D-glucuronidase | 1-O-methyl-Beta-D-glucuronate + H2O -> D-Glucuronate + Methanol | cytoplasm | - | - | -
Glucuronate isomerase (D-glucuronate) | D-Glucuronate <-> D-Fructuronate | cytoplasm | 5.3.1.12 | - | -
Myo-Inositol:oxygen oxidoreductase | O2 + Myo-Inositol <-> H+ + D-Glucuronate + H2O | cytoplasm | 1.13.99.1 | - | -
7-?-hydroxysteroid dehydrogenase | NAD+ + Cholate c -> H+ + 3?,12?-dihydroxy-7-oxo-5?-cholan-24-oate + NADH | cytoplasm | - | G_WP_063954598__46__1 | -
Chito-oligosaccharide mono-deacetylase | Diacetylchitobiose-6-phosphate + H2O -> Acetate + N-monoacetylchitobiose 6'-phosphate | cytoplasm | - | G_WP_063952716__46__1 or G_WP_172802150__46__1 | -
NADPH-dependent curcumin reductase | H+ + Curcumin + NADPH -> NADP+ + Dihydrocurcumin | cytoplasm | - | G_WP_063953963__46__1 | -
NADPH-dependent dihydrocurcumin reductase | H+ + NADPH + Dihydrocurcumin -> NADP+ + Tetrahydrocurcumin | cytoplasm | - | G_WP_063953963__46__1 | -
3-Methylbutanoyl-CoA:(acceptor) 2,3-oxidoreductase | FAD + Isovaleryl-CoA -> FADH2 + 3-Methylbut-2-enoyl-CoA | cytoplasm | 1.3.8.4, 1.3.8.7, 1.3.99.10 | G_WP_063954174__46__1 | -
2-hydroxy-6-ketononotrienedioate hydrolase | H2O + 2-hydroxy-6-ketononatrienedioate -> H+ + Fumarate + 2-Oxopent-4-enoate | cytoplasm | 3.7.1.14 | - | -
2-hydroxyethyldisulfide reductase | 2 Reduced glutathione + 2-hydroxyethyldisulfide -> 2 Mercaptoethanol + Oxidized glutathione | cytoplasm | - | G_WP_063952353__46__1 | -
2-hydroxycyclohepta-1,4,6-triene-1-carboxyl-CoA thioesterase | 2-hydroxycyclohepta-1,4,6-triene-1-carboxyl-CoA + H2O -> 2-hydroxycyclohepta-1,4,6-triene-1-carboxylate + CoA | cytoplasm | - | G_WP_063952693__46__1 | -
Galactonate dehydratase | D-Galactonate -> H2O + 2-Dehydro-3-deoxy-D-galactonate | cytoplasm | 4.2.1.140, 4.2.1.6 | G_WP_056559450__46__1 | -
2-dehydro-3-deoxygalactonokinase | ATP + 2-Dehydro-3-deoxy-D-galactonate -> H+ + ADP + 2-Dehydro-3-deoxy-D-galactonate 6-phosphate | cytoplasm | 2.7.1.58, 2.7.1.178 | G_WP_063954654__46__1 | -
3-sulfolactaldehyde reductase | Sulpholactaldehyde + H+ + NADH -> NAD+ + 2,3-Dihydroxypropane-1-sulfonate | cytoplasm | - | G_WP_063952337__46__1 | -
Hydroxyphenylacetyl-CoA thioesterase | 3,4-dihydroxyphenylacetyl-CoA + H2O -> H+ + 3-4-Dihydroxyphenylacetate + CoA | cytoplasm | - | G_WP_063952794__46__1 | -
D(-)-tartrate dehydratase | D-tartrate -> H2O + Oxaloacetate | cytoplasm | 4.2.1.81 | G_WP_063953381__46__1 | -
Methylmalonyl-CoA decarboxylase | H+ + (S)-Methylmalonyl-CoA -> Propanoyl-CoA + CO2 | cytoplasm | 4.1.1.9, 4.1.1.41 | G_WP_063956332__46__1 | -
Galactitol-1-phosphate dehydrogenase | NAD+ + Galactitol 1-phosphate <-> H+ + D-Tagatose 6-phosphate + NADH | cytoplasm | 1.1.1.251 | G_WP_063953549__46__1 | -
UDPglucose pyrophosphohydrolase | H2O + UDPglucose -> 2 H+ + D-Glucose 1-phosphate + UMP | periplasm | 3.6.1.8, 3.6.1.45, 3.6.1.9 | G_WP_063952307__46__1 | -
D-fructose 1-phosphate phosphatase | D-Fructose 1-phosphate + H2O -> D-Fructose + Phosphate | cytoplasm | - | G_WP_063951867__46__1 | -
Ribulose-5-Phosphate Phosphatase | D-Ribulose 5-phosphate + H2O -> D-Ribulose + Phosphate | cytoplasm | - | G_WP_063951867__46__1 | -
Erythrose-4-phosphate phosphatase | D-Erythrose 4-phosphate + H2O -> Phosphate + D-erythrose | cytoplasm | - | G_WP_063951867__46__1 | -
2 deoxyglucose 6 phosphatase | 2 Deoxy D glucose 6 phosphate + H2O -> Phosphate + 2 Deoxy D glucose | cytoplasm | 3.1.3.68 | G_WP_063951867__46__1 | -
3-phosphohydroxypyruvate phosphatase | H2O + 3-Phosphohydroxypyruvate -> Phosphate + Hydroxypyruvate | cytoplasm | - | G_WP_063952784__46__1 | -
Hydroxypyruvate reductase (NADPH) | H+ + Hydroxypyruvate + NADPH -> NADP+ + (R)-Glycerate | cytoplasm | 1.1.1.79, 1.1.1.81 | G_WP_063955992__46__1 or G_WP_063953512__46__1 or G_WP_063953520__46__1 or G_WP_063956065__46__1 or G_WP_063957132__46__1 or G_WP_063954989__46__1 or G_WP_063952236__46__1 or G_WP_063953834__46__1 or G_WP_063954228__46__1 | -
Hydroxypyruvate reductase (NADH) | H+ + Hydroxypyruvate + NADH -> NAD+ + (R)-Glycerate | cytoplasm | 1.1.1.26, 1.1.1.29, 1.1.1.81 | G_WP_063955992__46__1 or G_WP_063953512__46__1 or G_WP_063953520__46__1 or G_WP_063956065__46__1 or G_WP_063957132__46__1 or G_WP_063954989__46__1 or G_WP_063952236__46__1 or G_WP_063953834__46__1 or G_WP_063954228__46__1 | -
Hydroxypyruvate isomerase | Hydroxypyruvate <-> 2-Hydroxy-3-oxopropanoate | cytoplasm | 5.3.1.22 | G_WP_063952194__46__1 or G_WP_063952194__46__1 | -
D-xylonate dehydratase | D-Xylonate <-> H2O + 2-dehydro-3-deoxy-D-arabinonate | cytoplasm | - | G_WP_063956083__46__1 | -
1,3-propanediol dehydrogenase | H+ + 3-Hydroxypropanal + NADPH <-> 1,3-Propanediol + NADP+ | cytoplasm | - | G_WP_063953351__46__1 or G_WP_063953351__46__1 | -
Maltodextrin glucosidase (maltotriose) | H2O + Maltotriose -> Maltose + D-Glucose | cytoplasm | 3.2.1.20 | G_WP_240622097__46__1 | -
Maltodextrin glucosidase (maltoheptaose) | H2O + Maltoheptaose -> D-Glucose + Maltohexaose | cytoplasm | 3.2.1.20 | G_WP_240622097__46__1 | -
Maltodextrin glucosidase (maltohexaose) | Maltohexaose + H2O -> D-Glucose + Maltopentaose | cytoplasm | 3.2.1.20 | G_WP_240622097__46__1 | -
Maltodextrin glucosidase (maltopentaose) | Maltopentaose + H2O -> D-Glucose + Maltotetraose | cytoplasm | 3.2.1.20, 3.2.1.74 | G_WP_240622097__46__1 | -
Altronate hydrolase | D-Altronate -> 2-Dehydro-3-deoxy-D-gluconate + H2O | cytoplasm | 4.2.1.7 | G_WP_063957182__46__1 | -
Galactarate dehydratase | D-Galactarate -> 5-Dehydro-4-deoxy-D-glucarate + H2O | cytoplasm | 4.2.1.42 | G_WP_063957182__46__1 | -
5-dehydro-4-deoxyglucarate aldolase | 5-Dehydro-4-deoxy-D-glucarate -> 2-Hydroxy-3-oxopropanoate + Pyruvate | cytoplasm | 4.1.2.20 | G_WP_063953840__46__1 | -
Taurine dioxygenase | 2-Oxoglutarate + O2 + Taurine -> H+ + Sulfite + Aminoacetaldehyde + Succinate + CO2 | cytoplasm | 1.14.11.17 | G_WP_063953598__46__1 | -
Phosphoglycolate phosphatase | 2-Phosphoglycolate + H2O -> Glycolate + Phosphate | cytoplasm | 3.1.3.18 | G_WP_063956000__46__1 | -
Glycolate oxidase | Glycolate + Ubiquinone-8 -> Glyoxylate + Ubiquinol-8 | cytoplasm | - | G_WP_063952871__46__1 and G_WP_063952869__46__1 and G_WP_063952870__46__1 | -
Glycolate oxidase | Glycolate + 2-Demethylmenaquinone 8 -> Glyoxylate + 2-Demethylmenaquinol 8 | cytoplasm | - | G_WP_063952871__46__1 and G_WP_063952869__46__1 and G_WP_063952870__46__1 | -
2,5-diketo-D-gluconate reductase (NADPH) | H+ + 2,5-diketo-D-gluconate + NADPH -> NADP+ + 5-Dehydro-D-gluconate | cytoplasm | 1.1.1.215 | G_WP_063952236__46__1 | -
2,5-diketo-D-gluconate reductase (NADH) | H+ + 2,5-diketo-D-gluconate + NADH -> NAD+ + 5-Dehydro-D-gluconate | cytoplasm | - | G_WP_063952236__46__1 | -
Glycerol-2-phosphate phosphatase | Glycerol 2-phosphate + H2O -> Phosphate + Glycerol | cytoplasm | 3.1.3.19 | G_WP_056323489__46__1 | -
Gamma-glutamyl-gamma-aminobutyric acid hydrolase | Gamma-glutamyl-gamma aminobutyric acid + H2O -> L-Glutamate + 4-Aminobutanoate | cytoplasm | 3.5.1.94 | - | -
Gamma glutamyl putrescine synthase | ATP + L-Glutamate + Putrescine -> H+ + ADP + Phosphate + Gamma-glutamyl-putrescine | cytoplasm | 6.3.1.11 | G_WP_063953625__46__1 | -
Gamma glutamyl putrescine oxidase | O2 + Gamma-glutamyl-putrescine + H2O -> Ammonium + Hydrogen peroxide + Gamma-glutamyl-gamma-butyraldehyde | cytoplasm | - | G_WP_063954399__46__1 | -
Gamma-glutamyl-gamma aminobutyric acid dehydrogenase | NADP+ + H2O + Gamma-glutamyl-gamma-butyraldehyde <-> Gamma-glutamyl-gamma aminobutyric acid + 2 H+ + NADPH | cytoplasm | 1.2.1.- | G_WP_063954401__46__1 or G_WP_063956006__46__1 or G_WP_063956006__46__1 or G_WP_063956006__46__1 or G_WP_063952792__46__1 or G_WP_063954642__46__1 | -
Ring 1,2-epoxyphenylacetyl-CoA isomerase (oxepin-CoA forming) | Ring 1,2-epoxyphenylacetyl-CoA <-> 2-oxepin-2(3H)-ylideneacetyl-CoA | cytoplasm | - | G_WP_063952793__46__1 | -
Oxepin-CoA hydrolase/ 3-oxo-5,6-dehydrosuberyl-CoA semialdehyde dehydrogenase (NADP+) | NADP+ + 2 H2O + 2-oxepin-2(3H)-ylideneacetyl-CoA -> 2 H+ + 3-oxo-5,6-dehydrosuberyl-CoA + NADPH | cytoplasm | - | G_WP_063956236__46__1 | -
3-oxo-5,6-dehydrosuberyl-CoA thiolase | 3-oxo-5,6-dehydrosuberyl-CoA + CoA -> Acetyl-CoA + 2,3-dehydroadipyl-CoA | cytoplasm | 2.3.1.223 | G_WP_063952793__46__1 and G_WP_063954877__46__1 | -
2,3-dehydroadipyl-CoA hydratase | H2O + 2,3-dehydroadipyl-CoA <-> (3S)-3-Hydroxyadipyl-CoA | cytoplasm | 4.2.1.17 | G_WP_056327593__46__1 or G_WP_063956625__46__1 or G_WP_063953913__46__1 or G_WP_056320931__46__1 or G_WP_063953367__46__1 or G_WP_063952442__46__1 or G_WP_063951903__46__1 or G_WP_056325948__46__1 or G_WP_063956185__46__1 or G_WP_063954395__46__1 | -
3-hydroxyadipyl-CoA dehydrogenase (NAD+) | NAD+ + (3S)-3-Hydroxyadipyl-CoA <-> H+ + 3-Oxoadipyl-CoA + NADH | cytoplasm | 1.1.1.35, 1.1.1.157 | G_WP_063955946__46__1 or G_WP_063956633__46__1 or G_WP_063956426__46__1 or G_WP_063956181__46__1 or G_WP_063956897__46__1 | -
Acetyl-CoA:acetoacetyl-CoA transferase | Acetyl-CoA + Acetoacetate -> Acetate + Acetoacetyl-CoA | cytoplasm | 2.8.3.9, 2.8.3.8 | G_WP_056322011__46__1 and G_WP_056322014__46__1 | -
Acetyl-CoA:butyrate-CoA transferase | Acetyl-CoA + Butyrate (n-C4:0) -> Acetate + Butanoyl-CoA | cytoplasm | 2.8.3.8 | G_WP_056322011__46__1 and G_WP_056322014__46__1 | -
Acetyl-CoA:hexanoate-CoA transferase | Acetyl-CoA + Hexanoate (n-C6:0) -> Acetate + Hexanoyl-CoA (n-C6:0CoA) | cytoplasm | 2.8.3.8 | G_WP_056322011__46__1 and G_WP_056322014__46__1 | -
Ring 1,2-phenylacetyl-CoA epoxidase (NADPH) | H+ + Phenylacetyl-CoA + O2 + NADPH -> NADP+ + H2O + Ring 1,2-epoxyphenylacetyl-CoA | cytoplasm | - | G_WP_063952789__46__1 | -
Phenylacetyl-CoA thioesterase | Phenylacetyl-CoA + H2O -> H+ + Phenylacetic acid + CoA | cytoplasm | - | G_WP_063952794__46__1 | -
Phenylacetate-CoA ligase | Phenylacetic acid + ATP + CoA -> Phenylacetyl-CoA + Diphosphate + AMP | cytoplasm | 6.2.1.30 | G_WP_062838629__46__1 | -

Subsystem: Alternate Carbon Metabolism